Alanine and Aspartate Metabolism in an organism or community that the file does not name
Subsystem of iCBI665 (maranasgroup/iCTH669), a genome-scale metabolic model of an organism or community that the file does not name. It holds 6 reactions and 14 genes.
The model file names no subsystems; reactions are grouped by the subsystem or pathway that their identifiers have in BiGG, VMH, KEGG or MetaCyc, so a group may be only a fragment of its pathway.

1. L-alanine transaminase (ALATA_L), EC 2.6.1.2
   2 Oxoglutarate + L Alanine <-> L Glutamate + Pyruvate  (cytosol_0)
   Genes: CLO1313_RS07420_CDS_1 [CLO1313_RS07420] or CLO1313_RS08370_CDS_1 [CLO1313_RS08370]

2. Aspartate transaminase (ASPTA), EC 2.6.1.1
   2 Oxoglutarate + L Aspartate <-> L Glutamate + Oxaloacetate  (cytosol_0)
   Genes: CLO1313_RS07420_CDS_1 [CLO1313_RS07420] or CLO1313_RS09395_CDS_1 [CLO1313_RS09395] or CLO1313_RS01930_CDS_1 [CLO1313_RS01930] or CLO1313_RS08370_CDS_1 [CLO1313_RS08370]

3. Alanine racemase (ALAR), EC 5.1.1.1
   L Alanine -> D Alanine  (cytosol_0)
   Genes: CLO1313_RS01490_CDS_1 [CLO1313_RS01490] or CLO1313_RS07230_CDS_1 [CLO1313_RS07230]

4. Asparagine synthetase (ASNS2), EC 6.3.1.1, 6.3.5.4
   L Aspartate + ATP + NH3 -> AMP + L Asparagine + 2 H plus + PPi  (cytosol_0)
   Genes: CLO1313_RS10960_CDS_1 [CLO1313_RS10960] or CLO1313_RS08490_CDS_1 [CLO1313_RS08490]

5. Asparagine synthase (glutamine-hydrolysing) (ASNS1), EC 6.3.5.4
   L Aspartate + ATP + L Glutamine + H2O -> AMP + L Asparagine + L Glutamate + 2 H plus + PPi  (cytosol_0)
   Genes: CLO1313_RS08490_CDS_1 [CLO1313_RS08490] or CLO1313_RS10960_CDS_1 [CLO1313_RS10960]

6. Aspartyl-tRNA(Asn) amidotransferase (ASNTRAT), EC 6.3.5.6
   asptrnaasn + ATP + L Glutamine + H2O -> ADP + Asn tRNAAsn + L Glutamate + H plus + Phosphate  (cytosol_0)
   Genes: CLO1313_RS06010_CDS_1 [CLO1313_RS06010] or CLO1313_RS06015_CDS_1 [CLO1313_RS06015] or CLO1313_RS11710_CDS_1 [CLO1313_RS11710] or CLO1313_RS06020_CDS_1 [CLO1313_RS06020] or CLO1313_RS11705_CDS_1 [CLO1313_RS11705] or CLO1313_RS11715_CDS_1 [CLO1313_RS11715]

Genes: CLO1313_RS07420_CDS_1, CLO1313_RS08370_CDS_1, CLO1313_RS09395_CDS_1, CLO1313_RS01930_CDS_1, CLO1313_RS01490_CDS_1, CLO1313_RS07230_CDS_1, CLO1313_RS10960_CDS_1, CLO1313_RS08490_CDS_1, CLO1313_RS06010_CDS_1, CLO1313_RS06015_CDS_1, CLO1313_RS11710_CDS_1, CLO1313_RS06020_CDS_1, CLO1313_RS11705_CDS_1, CLO1313_RS11715_CDS_1